One subsystem of 1650661.0 (lanl/friendlyNets), a genome-scale metabolic model of Clostridium phoceensis: 4 reactions and 6 genes.
The model file names no subsystems; reactions are grouped by the subsystem or pathway that their identifiers have in BiGG, VMH, KEGG or MetaCyc, so a group may be only a fragment of its pathway.

1. Sedoheptulose 1,7-bisphosphate D-glyceraldehyde-3-phosphate-lyase, EC 4.1.2.-, 4.1.2.13
   Sedoheptulose 1,7-bisphosphate ⇌ D-Erythrose4-phosphate + Glycerone-phosphate  (cytosol)
   Genes: WP_050624815.1

2. D-Fructose 6-phosphate:D-glyceraldehyde-3-phosphate glycolaldehyde transferase, EC 2.2.1.1
   D-fructose-6-phosphate + Glyceraldehyde3-phosphate ⇌ D-Xylulose5-phosphate + D-Erythrose4-phosphate  (cytosol)
   Genes: WP_050624483.1 or WP_050622780.1 or WP_050622781.1 or WP_050624484.1

3. D-fructose-6-phosphate D-erythrose-4-phosphate-lyase (adding phosphate; acetyl-phosphate-forming), EC 4.1.2.22
   Phosphate + D-fructose-6-phosphate → H2O + Acetylphosphate + D-Erythrose4-phosphate  (cytosol)
   Genes: WP_202973721.1

4. D-fructose-6-phosphate D-erythrose-4-phosphate-lyase (adding phosphate, acetyl-phosphate-forming), EC 4.1.2.22
   6-O-phosphonato-beta-D-fructofuranose + Phosphate → H2O + Acetylphosphate + D-Erythrose4-phosphate  (cytosol)

Genes: WP_050624815.1, WP_202973721.1, WP_050624483.1, WP_050622780.1, WP_050622781.1, WP_050624484.1

Subsystem: Carbon fixation in photosynthetic organisms